AGORA2 Helicobacter pylori CPY1662: Propanoate metabolism
Organism: Helicobacter pylori CPY1662
7 reactions and 10 genes.
Reactions are grouped by the subsystem they have in other AGORA2 strains.

1. Acetate Coenzyme A Ligase (ADP-Forming), EC 6.2.1.13
   ATP + Coenzyme A + Propionate -> ADP + hydrogenphosphate + Propanoyl-CoA  (cytoplasm)
   Genes: (HPCPY1662_RS04365 or WP_001919344.1) and unknown gene

2. Phosphate acetyltransferase, EC 2.3.1.8
   hydrogenphosphate + Propanoyl-CoA -> Coenzyme A + Propanoyl phosphate  (cytoplasm)
   Genes: WP_001919660.1 or HPCPY1662_RS06100

3. S 2 Methyl 3 oxopropanoyl CoA pyruvate carboxyltransferase
   (S)-methylmalonyl-CoA(5-) + Pyruvate <-> Oxaloacetate + Propanoyl-CoA  (cytoplasm)
   Genes: HPCPY1662_RS04560 or WP_001124585.1

4. Malonyl CoA pyruvate carboxytransferase
   Malonyl-CoA + Pyruvate <-> Acetyl-CoA + Oxaloacetate  (cytoplasm)
   Genes: HPCPY1662_RS04560 or WP_001124585.1

5. ATP:branched-chain-fatty-acid 1-phosphotransferase
   ATP + proton + Isobutyrate, 2-Methylpropanoate <-> 2-Methylpropanoyl phosphate + ADP  (cytoplasm)
   Genes: WP_001920061.1

6. (S)-Methylmalonyl-CoA hydrolase
   Water + (S)-methylmalonyl-CoA(5-) <-> Methylmalonate + Coenzyme A + proton  (cytoplasm)
   Genes: HPCPY1662_RS06160

7. 3-Oxopropanoate:NADP+ oxidoreductase (decarboxylating, CoA-acetylating)
   Coenzyme A + 3-oxopropanoate + Nicotinamide adenine dinucleotide phosphate <-> proton + Malonyl-CoA + Nicotinamide adenine dinucleotide phosphate - reduced  (cytoplasm)
   Genes: WP_001920031.1 or HPCPY1662_RS08165

Genes: HPCPY1662_RS04365, WP_001919344.1, WP_001920061.1, HPCPY1662_RS04560, WP_001124585.1, HPCPY1662_RS06160, WP_001920031.1, HPCPY1662_RS08165, WP_001919660.1, HPCPY1662_RS06100